Drug metabolism - cytochrome P450 in Pseudomonas putida KT2440
Subsystem of Pseudomonas_putida_KT2440_SEED_model (Fxe/biomodels), a genome-scale metabolic model of Pseudomonas putida KT2440. It holds 3 reactions and 17 genes.
The model file names no subsystems; reactions are grouped by the subsystem or pathway that their identifiers have in BiGG, VMH, KEGG or MetaCyc, so a group may be only a fragment of its pathway.

1. 4-hydroxy-5-phenyltetrahydro-1,3-oxazin-2-one:NAD+ oxidoreductase, EC 1.1.1.1
   NAD + 4-Hydroxy-5-phenyltetrahydro-1,3-oxazin-2-one ⇌ NADH + H+ + 5-Phenyl-1,3-oxazinane-2,4-dione  (cytosol_0)
   Genes: NP_745106.1 or NP_743877.1 or NP_744199.1 or NP_745097.1 or PP_2650 or PP_4760 or NP_745969.1 or PP_2049 or NP_747311.1 or PP_2682 or NP_743971.1 or PP_2426 or NP_746866.1 or PP_2803 or NP_744971.1 or PP_3839 or NP_745132.1

2. alcophosphamide:NAD+ oxidoreductase, EC 1.1.1.1
   NADH + H+ + Aldophosphamide ⇌ NAD + Alcophosphamide  (cytosol_0)
   Genes: NP_745132.1 or PP_3839 or NP_744971.1 or NP_746866.1 or NP_743971.1 or PP_2426 or PP_2803 or PP_2682 or NP_747311.1 or PP_2049 or NP_745969.1 or PP_4760 or PP_2650 or NP_743877.1 or NP_745106.1 or NP_745097.1 or NP_744199.1

3. 2-phenyl-1,3-propanediol monocarbamate:NAD+ oxidoreductase, EC 1.1.1.1
   NAD + 2-Phenyl-1,3-propanediol monocarbamate ⇌ NADH + H+ + 3-Carbamoyl-2-phenylpropionaldehyde  (cytosol_0)
   Genes: NP_747311.1 or PP_2682 or PP_2803 or PP_2426 or NP_743971.1 or NP_746866.1 or PP_3839 or NP_744971.1 or NP_745132.1 or NP_744199.1 or NP_745097.1 or NP_745106.1 or NP_743877.1 or PP_2650 or PP_4760 or NP_745969.1 or PP_2049